One subsystem of bg11-EX_photon_e:706.676-1_a_sunrise_30Context_Model (extrevaro/e-merlin), a genome-scale metabolic model of an organism or community that the file does not name: 21 reactions and 30 genes.
The model file names no subsystems; reactions are grouped by the subsystem or pathway that their identifiers have in BiGG, VMH, KEGG or MetaCyc, so a group may be only a fragment of its pathway.

1. Enolase, EC 4.2.1.11
   D-Glycerate 2-phosphate <=> H2O + Phosphoenolpyruvate  (cytosol)
   Genes: SGL_RS17675

2. Pyruvate kinase, EC 2.7.1.40
   ADP C10H12N5O10P2 + H+ + Phosphoenolpyruvate => ATP C10H12N5O13P3 + Pyruvate  (cytosol)
   Genes: SGL_RS07035 or SGL_RS15640

3. Pyruvate dehydrogenase, EC 1.2.1, 1.2.1.51, 1.2.4.1
   NAD+ + CoA + Pyruvate => NADH + CO2 + Acetyl-CoA  (cytosol)
   Genes: SGL_RS02780 or SGL_RS12465 or (SGL_RS06345 and SGL_RS12345)

4. Phosphoglycerate mutase, EC 5.4.2.1, 5.4.2.11, 5.4.2.12
   D-Glycerate 2-phosphate <=> 3-Phospho-D-glycerate  (cytosol)
   Genes: SGL_RS02245 or SGL_RS06605 or SGL_RS12450 or SGL_RS14390

5. Phosphoglycerate kinase, EC 2.7.2.3
   ATP C10H12N5O13P3 + 3-Phospho-D-glycerate <=> ADP C10H12N5O10P2 + 3-Phospho-D-glyceroyl phosphate  (cytosol)
   Genes: SGL_RS11980

6. Glyceraldehyde-3-phosphate dehydrogenase (NAD(P)+) (phosphorylating), EC 1.2.1.13, 1.2.1.59
   H+ + NADPH + 3-Phospho-D-glyceroyl phosphate => NADP+ + Phosphate + Glyceraldehyde 3-phosphate  (cytosol)
   Genes: SGL_RS17045

7. Fructose-bisphosphate aldolase, EC 4.1.2.13
   D-Fructose 1,6-bisphosphate <=> Glyceraldehyde 3-phosphate + Dihydroxyacetone phosphate  (cytosol)
   Genes: SGL_RS11345 or SGL_RS13385

8. Triose-phosphate isomerase, EC 5.3.1.1
   Dihydroxyacetone phosphate <=> Glyceraldehyde 3-phosphate  (cytosol)
   Genes: SGL_RS13180

9. Glyceraldehyde-3-phosphate dehydrogenase, EC 1.2.1.12, 1.2.1.59
   NAD+ + Phosphate + Glyceraldehyde 3-phosphate => H+ + NADH + 3-Phospho-D-glyceroyl phosphate  (cytosol)
   Genes: SGL_RS07215

10. Diphosphoglyceromutase, EC 5.4.2.4
   3-Phospho-D-glyceroyl phosphate <=> H+ + 2 3 Disphospho D glycerate C3H3O10P2  (cytosol)
   Genes: SGL_RS12450

11. Hexokinase (D-glucose:ATP), EC 2.7.1.1, 2.7.1.2
   ATP C10H12N5O13P3 + D-Glucose => ADP C10H12N5O10P2 + D-Glucose 6-phosphate + H+  (cytosol)
   Genes: SGL_RS12595 or SGL_RS15590

12. Glucose-6-phosphate isomerase, EC 5.3.1.9
   D-Glucose 6-phosphate <=> D-Fructose 6-phosphate  (cytosol)
   Genes: SGL_RS10125

13. Phosphofructokinase, EC 2.7.1.11
   ATP C10H12N5O13P3 + D-Fructose 6-phosphate => ADP C10H12N5O10P2 + H+ + D-Fructose 1,6-bisphosphate  (cytosol)
   Genes: SGL_RS03255 or SGL_RS16400

14. Fructose-bisphosphatase, EC 3.1.3.11
   H2O + D-Fructose 1,6-bisphosphate => Phosphate + D-Fructose 6-phosphate  (cytosol)
   Genes: SGL_RS09170 or SGL_RS11420

15. Glucose 6 phosphate isomerase, EC 5.3.1.9
   Beta D glucose 6 phosphate C6H11O9P <=> D-Fructose 6-phosphate  (cytosol)
   Genes: SGL_RS10125

16. Glucokinase
   ATP C10H12N5O13P3 + D-Glucose => ADP C10H12N5O10P2 + H+ + Beta D glucose 6 phosphate C6H11O9P  (cytosol)
   Genes: SGL_RS15590

17. Glycogen phosphorylase, EC 2.4.1.1
   Phosphate + Branching glycogen => D-Glucose 1-phosphate  (cytosol)
   Genes: SGL_RS06895 or SGL_RS07100

18. Glucose-1-phosphate adenylyltransferase, EC 2.7.7.27
   ATP C10H12N5O13P3 + H+ + D-Glucose 1-phosphate => Diphosphate + ADPglucose C16H23N5O15P2  (cytosol)
   Genes: SGL_RS18090

19. Glycogen synthase (ADPGlc), EC 2.4.1.21
   ADPglucose C16H23N5O15P2 => ADP C10H12N5O10P2 + H+ + Glycogen C6H10O5  (cytosol)
   Genes: SGL_RS02105 or SGL_RS12525

20. 1,4-alpha-glucan branching enzyme (glycogen -> bglycogen), EC 2.4.1.18
   Glycogen C6H10O5 => Branching glycogen  (cytosol)
   Genes: SGL_RS12820

21. Glycogen phosphorylase
   Phosphate + Glycogen C6H10O5 => D-Glucose 1-phosphate  (cytosol)
   Genes: SGL_RS06895 or SGL_RS07100

Subsystem: Glycolysis / Gluconeogenesis